One subsystem of ArabidopsisCoreModel (ankueken/network_reduction_by_balanced_complexes), a genome-scale metabolic model of Arabidopsis thaliana: 6 reactions and 55 genes.

1. photosystem II, EC 1.10.3.9
   4 Photon [chloroplast] + 2 Oxidized plastoquinone [chloroplast] + 2 H2O, water [chloroplast] + 4 H+, proton [chloroplast] -> 2 Reduced plastoquinone [chloroplast] + O2, oxygen [chloroplast] + 4 H+, proton [lumen]
   Genes: 2* (psbA and psbB and psbC and psbD and psbE and psbF and psbH and psbI and psbJ and psbK and psbL and psbM and psbN and (PSBO1 or PSBO2) and PSBP-1 and (PSBQA or PSBQ-2) and PSBR and NPQ4 and psbT and PSBTN and PSBW and PSBX and PSBY and psbZ)

2. ATPase_h_f, EC 3.6.3.14
   14 H+, proton [lumen] + 3 ADP [chloroplast] + 3 Orthophosphate [chloroplast] -> 3 H2O, water [chloroplast] + 11 H+, proton [chloroplast] + 3 ATP [chloroplast]
   Genes: FNR1 and FNR2

3. ATPase_h_b, EC 3.6.3.14
   3 H2O, water [chloroplast] + 11 H+, proton [chloroplast] + 3 ATP [chloroplast] -> 14 H+, proton [lumen] + 3 ADP [chloroplast] + 3 Orthophosphate [chloroplast]
   Genes: FNR1 and FNR2

4. cytochrom b6f complex, EC 1.10.99.1
   2 H+, proton [chloroplast] + Reduced plastoquinone [chloroplast] + 2 Oxidized plastocyanin [chloroplast] -> Oxidized plastoquinone [chloroplast] + 4 H+, proton [lumen] + 2 Reduced plastocyanin [chloroplast]
   Genes: 2* (petA and petB and PETC and petD and petG and petL and AT2G26500 and petN)

5. photosystem I, EC 1.97.1.12
   Photon + Reduced plastocyanin + Oxidized ferredoxin -> Oxidized plastocyanin + Reduced ferredoxin  (chloroplast)
   Genes: psaA and psaB and psaC and (PSAD-1 or PSAD-2) and (PSAE-1 or PSAE-2) and PSAF and PSAG and (PSAH-1 or PSAH2) and psaI and psaJ and PSAK and PSAL and PSAN and PSAO and PSI-P

6. ferredoxin-NADP reductase, EC 1.18.1.2
   H+, proton + 2 Reduced ferredoxin + NADP+ -> 2 Oxidized ferredoxin + NADPH  (chloroplast)
   Genes: FNR1 and FNR2

Genes: 2*, psbA, psbB, psbC, psbD, psbE, psbF, psbH, psbI, psbJ, psbK, psbL, psbM, psbN, PSBO1, PSBO2, PSBP-1, PSBQA, PSBQ-2, PSBR, NPQ4, psbT, PSBTN, PSBW, PSBX, PSBY, psbZ, petA, petB, PETC, petD, petG, petL, AT2G26500, petN, psaA, psaB, psaC, PSAD-1, PSAD-2, PSAE-1, PSAE-2, PSAF, PSAG, PSAH-1, PSAH2, psaI, psaJ, PSAK, PSAL, PSAN, PSAO, PSI-P, FNR1, FNR2

Subsystem: light reactions